AGORA2 Leuconostoc gelidum JB7, a genome-scale metabolic model of Leuconostoc gelidum JB7: subsystems with one or two reactions
Reactions are grouped by the subsystem they have in other AGORA2 strains.

Benzoate degradation
1. 4-oxalocrotonate tautomerase (2HMCOXT), EC 5.3.2.6
   2-Hydroxymuconate <=> 4-Oxalocrotonate  (cytoplasm)
   Genes: g.25724.CDS.337

Methane metabolism
1. 6-phospho-3-hexuloisomerase (6P3HXI), EC 5.3.1.27
   D-arabino-6-Phospho-hex-3-ulose <=> D-Fructose 6-phosphate  (cytoplasm)
   Genes: g.25724.CDS.770

Ascorbate and aldarate metabolism
1. L-ascorbate 6-phosphate lactonase (ASCBPL), EC 3.1.1.-
   L-ascorbate-6-phosphate + H2O => 3-keto-L-gulonate-6-phosphate + H+  (cytoplasm)
   Genes: g.25724.CDS.1238
2. galactarate dehydratase (GALCTD), EC 4.2.1.42
   D-Galactarate => 5-Dehydro-4-deoxy-D-glucarate + H2O  (cytoplasm)
   Genes: g.25724.CDS.550

Biotin metabolism
1. biotin-carboxyl-carrier-protein:carbon-dioxide ligase (ADP-forming) (BTNCLi)
   Holocarboxylase (biotin covalent bound to Lys residue of apoC) + ATP + Bicarbonate => ADP + Carboxybiotin-carboxyl-carrier protein + H+ + phosphate  (cytoplasm)
   Genes: unknown gene and g.25724.CDS.189 and g.25724.CDS.1314 and g.25724.CDS.1095
2. Biotinidase (Biotin) (BTND1), EC 3.5.1.12
   Biocytin + H2O => Biotin + L-lysine  (cytoplasm)
   Genes: g.25724.CDS.4

Aminobenzoate degradation
1. Acylamide aminohydrolase (BZAMAH), EC 3.5.1.4
   Benzamide + H2O => benzoate + Ammonium  (cytoplasm)
   Genes: g.25724.CDS.1167

Drug metabolism
1. Cytidine Deaminase (Gemcitabine) (DFDCYTDD)
   Gemcitabine + H2O + H+ => 2,2-Difluorodeoxyuridine + Ammonium  (cytoplasm)
   Genes: 1229756.3.1454.peg

Nucleotide sugar metabolism
1. Glucose-1-Phosphate Thymidylyltransferase (G1PTT), EC 2.7.7.24
   dTTP + D-Glucose 1-phosphate + H+ => dTDP-glucose(2-) + Diphosphate  (cytoplasm)
   Genes: g.25724.CDS.443
2. DTDPglucose 4, 6-Dehydratase (TDPGDH), EC 4.2.1.46
   dTDP-glucose(2-) => dTDP-4-dehydro-6-deoxy-alpha-D-glucose(2-) + H2O  (cytoplasm)
   Genes: g.25724.CDS.550

Heparan sulfate degradation
1. B-galactosidase (Lactulose) (GALASE_LACTL)
   H2O + Lactulose => D-Fructose + D-Galactose  (cytoplasm)
   Genes: 1229756.3.562_12.peg

Glutamate metabolism
1. glutamate racemase (GLUR), EC 5.1.1.3
   D-Glutamate <=> L-glutamate  (cytoplasm)
   Genes: 1229756.3.660.peg
2. Glutamine Synthetase (GLNS), EC 6.3.1.2
   ATP + L-glutamate + Ammonium => ADP + L-glutamine + H+ + phosphate  (cytoplasm)
   Genes: 1229756.3.757_18.peg

tRNA Charging
1. Glutamyl-tRNA synthetase (GLUTRS), EC 6.1.1.17
   ATP + L-glutamate + tRNA (Glu) => AMP + L-Glutamyl-tRNA(Glu) + Diphosphate  (cytoplasm)
   Genes: g.25724.CDS.265

Miscellaneous
1. Carboxylic Acid Dissociation (H2CO3D), EC 4.2.1.1
   CO2 + H2O <=> H+ + Bicarbonate  (cytoplasm)
   Genes: g.25724.CDS.1437

Selenoamino acid metabolism
1. Cystathionine Gamma-Lyase (HMR_7137), EC 4.4.1.1
   H2O + selenomethionine <=> 2-Oxobutanoate + Methaneselenol + Ammonium  (cytoplasm)
   Genes: 1229756.3.139.peg
2. Selanocystathionine Beta-Synthase (SELCYSTS), EC 4.2.1.22
   Selenohomocysteine + L-serine => H2O + Selenocystathionine  (cytoplasm)
   Genes: g.25724.CDS.681

O-glycan degradation
1. Sialidase, Cytosol (Neu2) (NEU23)
   GT1b + H2O => N-acetylneuraminate + GD1b  (cytoplasm)
   Genes: g.25724.CDS.349

Unassigned
1. Oxaloacetate Decarboxylase (OAADC), EC 1.1.1.38, 1.1.1.40, 4.1.1.-, 4.1.1.3
   H+ + Oxaloacetate => CO2 + Pyruvate  (cytoplasm)
   Genes: g.25724.CDS.873 or g.25724.CDS.1348

Oxidative phosphorylation
1. Inorganic Diphosphatase (PPA), EC 3.6.1.1
   H2O + Diphosphate => H+ + 2 phosphate  (cytoplasm)
   Genes: g.25724.CDS.904

Vitamin A metabolism
1. Retinol Dehydrogenase (All-Trans) (RDH1), EC 1.1.1.1, 1.1.1.105
   NAD+ + All-trans-Retinol <=> H+ + NADH + All-trans-Retinal  (cytoplasm)
   Genes: g.25724.CDS.58 or g.25724.CDS.817

Lipoate metabolism
1. RE1944 (RE1944C), EC 2.3.1.65
   ATP + Lipoate <=> lipoyl-AMP(1-) + Diphosphate  (cytoplasm)
   Genes: g.25724.CDS.1233

Carbon fixation in photosynthetic organisms
1. Sedoheptulose 1,7-bisphosphate 1-phosphohydrolase (S17BPH)
   H2O + Sedoheptulose 1,7-bisphosphate => phosphate + Sedoheptulose 7-phosphate  (cytoplasm)
   Genes: g.25724.CDS.175

ROS detoxification
1. hydrogen peroxide reductase (thioredoxin) (THIORDXi), EC 1.11.1.7
   Hydrogen peroxide + Reduced thioredoxin => 2 H2O + Oxidized thioredoxin  (cytoplasm)
   Genes: g.25724.CDS.1447

Others
1. Peptide-methionine thioredoxin-disulfide S-oxidoreductase (TRDOXOX)
   H2O + Peptide-L-methionine + Oxidized thioredoxin <=> Peptide-L-methionine (R)-S-oxide + Reduced thioredoxin  (cytoplasm)
   Genes: g.25724.CDS.1048

Sulfur metabolism
1. Thioredoxin reductase (EC 1.8.1.9) (TRDRr)
   H+ + NADPH + Oxidized thioredoxin <=> NADP+ + Reduced thioredoxin  (cytoplasm)
   Genes: g.25724.CDS.1753 or g.25724.CDS.590

CoA catabolism
1. ATP:Pantothenate 4-Phosphotransferase (r0679), EC 2.7.1.33
   N-[(R)-pantothenoyl]-L-cysteinate + ATP <=> N-((R)-4-Phosphopantothenoyl)-L-cysteine + ADP + H+  (cytoplasm)
   Genes: g.25724.CDS.1211

Bile acid synthesis
1. Alcohol Dehydrogenase Bile Acid Biosynthesis (r0739)
   NAD+ + 5beta-cholestane-3alpha,7alpha,26-triol <=> H+ + NADH + 3alpha,7alpha-dihydroxy-5beta-cholestan-26-al  (cytoplasm)
   Genes: g.25724.CDS.817 or g.25724.CDS.58